AGORA2 Staphylococcus aureus subsp aureus VRS7: Transport, extracellular (part 2 of 2)
Organism: Staphylococcus aureus subsp aureus VRS7
184 reactions and 147 genes.

reaction | equation | compartment | EC | gene rule | PMID
GLYPHEabc: Glycyl-L-phenylalanine transport via ABC system | ATP [cytosol] + Glycylphenylalanine [extracellular space] + H2O [cytosol] → ADP [cytosol] + Glycylphenylalanine [cytosol] + H+ [cytosol] + phosphate [cytosol] | several | - | (MQM_RS09520 or MQM_RS09540) or (MQM_RS09550 or MQM_RS09510) or (MQM_RS09535 or MQM_RS09515) or MQM_RS17470 or (MQM_RS09530 or MQM_RS05755 or MQM_RS09525) | -
GLYPROabc: Glycyl-L-proline transport via ABC system | ATP [cytosol] + Glycylproline [extracellular space] + H2O [cytosol] → ADP [cytosol] + Glycylproline [cytosol] + H+ [cytosol] + phosphate [cytosol] | several | - | (MQM_RS09540 or MQM_RS09520) or (MQM_RS09510 or MQM_RS09550) or (MQM_RS09515 or MQM_RS09535) or MQM_RS17470 or (MQM_RS09530 or MQM_RS05755 or MQM_RS09525) | -
GLYTYRabc: Glycyl-L-tyrosine transport via ABC system | ATP [cytosol] + Glycyl-L-tyrosine [extracellular space] + H2O [cytosol] → ADP [cytosol] + Glycyl-L-tyrosine [cytosol] + H+ [cytosol] + phosphate [cytosol] | several | - | (MQM_RS09540 or MQM_RS09520) or (MQM_RS09550 or MQM_RS09510) or (MQM_RS09535 or MQM_RS09515) or MQM_RS17470 or (MQM_RS09530 or MQM_RS09525 or MQM_RS05755) | -
GLYt2r: Glycine Reversible Transport via Proton Symport | Glycine [extracellular space] + H+ [extracellular space] ⇌ Glycine [cytosol] + H+ [cytosol] | several | - | 1116220.3.1637_7.peg or 1116220.3.2344_7.peg | -
H2Ot: H2O Transport via Diffusion | H2O [extracellular space] ⇌ H2O [cytosol] | several | - | - | -
H2St: h2s transport (diffusion) | Hydrogen sulfide [extracellular space] ⇌ Hydrogen sulfide [cytosol] | several | - | - | -
HEMEti: Heme transport via ABC system | ATP [cytosol] + H2O [cytosol] + Protoheme [extracellular space] → ADP [cytosol] + H+ [cytosol] + Protoheme [cytosol] + phosphate [cytosol] | several | 3.6.3.41 | MQM_RS15920 and (MQM_RS15930 or MQM_RS05125 or MQM_RS09765) and MQM_RS15925 | -
HG2abc: Mercury (Hg+2) ABC transporter | ATP [cytosol] + H2O [cytosol] + Hg2+ [cytosol] → ADP [cytosol] + H+ [cytosol] + Hg2+ [extracellular space] + phosphate [cytosol] | several | - | MQM_RS17950 | -
HISCAT1: Transport of L-Histidine by Y+ Transporter | L-histidine [cytosol] ⇌ L-histidine [extracellular space] | several | - | 1116220.3.2224_16.peg | -
ILEt2r: L-isoleucine reversible transport via proton symport | H+ [extracellular space] + L-isoleucine [extracellular space] ⇌ H+ [cytosol] + L-isoleucine [cytosol] | several | - | MQM_RS06110 or MQM_RS05485 or MQM_RS11780 | -
ILEt4: Transport of L-Isoleucine  via Sodium Symport | L-isoleucine [extracellular space] + Sodium [extracellular space] → L-isoleucine [cytosol] + Sodium [cytosol] | several | - | 1116220.3.1354_27.peg | -
INSt2: Inosine Transport in via Proton Symport, Reversible | H+ [extracellular space] + Inosine [extracellular space] ⇌ H+ [cytosol] + Inosine [cytosol] | several | - | MQM_RS07180 | -
LACpts: Lactose transport via PEP:Pyr PTS | Lactose [extracellular space] + Phosphoenolpyruvate [cytosol] → Lactose 6-phosphate [cytosol] + Pyruvate [cytosol] | several | 2.8.3.1 | MQM_RS16000 or MQM_RS16005 or MQM_RS16000 | -
LEUt2r: L-leucine reversible transport via proton symport | H+ [extracellular space] + L-leucine [extracellular space] ⇌ H+ [cytosol] + L-leucine [cytosol] | several | - | MQM_RS06110 or MQM_RS11780 or MQM_RS05485 | -
LEUt4: Transport of L-Leucine via Sodium Symport | L-leucine [extracellular space] + Sodium [extracellular space] → L-leucine [cytosol] + Sodium [cytosol] | several | - | 1116220.3.1354_27.peg | -
LYSt3: L-lysine transport out via proton antiport (cytoplasm to extracellular) | H+ [extracellular space] + L-lysine [cytosol] → H+ [cytosol] + L-lysine [extracellular space] | several | - | MQM_RS08670 | -
L_LACt2r: L-Lactate Reversible Transport via Proton Symport | H+ [extracellular space] + L-lactate [extracellular space] ⇌ H+ [cytosol] + L-lactate [cytosol] | several | - | MQM_RS16905 or MQM_RS05100 | -
MALNAt: na1[c]/malate symporter | L-malate [extracellular space] + Sodium [extracellular space] ⇌ L-malate [cytosol] + Sodium [cytosol] | several | - | MQM_RS18710 | -
MALt2r: L-malate reversible transport via proton symport | H+ [extracellular space] + L-malate [extracellular space] ⇌ H+ [cytosol] + L-malate [cytosol] | several | - | MQM_RS18710 | -
MALTHXabc: maltohexaose transport via ABC system | ATP [cytosol] + H2O [cytosol] + Maltohexaose [extracellular space] → ADP [cytosol] + H+ [cytosol] + Maltohexaose [cytosol] + phosphate [cytosol] | several | - | MQM_RS05635 or MQM_RS05640 or MQM_RS05625 or MQM_RS05630 | -
MALTTRabc: Maltotriose transport via ABC system | ATP [cytosol] + H2O [cytosol] + maltotriose [extracellular space] → ADP [cytosol] + H+ [cytosol] + maltotriose [cytosol] + phosphate [cytosol] | several | 3.6.3 | MQM_RS05625 and MQM_RS05635 and MQM_RS05630 and MQM_RS05640 | -
MALTabc: maltose transport via ABC system | ATP [cytosol] + H2O [cytosol] + Maltose [extracellular space] → ADP [cytosol] + H+ [cytosol] + Maltose [cytosol] + phosphate [cytosol] | several | 3.6.3.19 | MQM_RS05625 or MQM_RS05625 or (MQM_RS05640 and MQM_RS05635 and MQM_RS05630) | -
MALTpts: maltose transport via PEP:Pyr PTS | Maltose [extracellular space] + Phosphoenolpyruvate [cytosol] → Maltose 6-phosphate [cytosol] + Pyruvate [cytosol] | several | - | unknown gene and MQM_RS05790 and MQM_RS10005 and MQM_RS05790 | -
MAN6Pt6_2: Mannose-6-phosphate transport via phosphate antiport | D-Mannose 6-phosphate [extracellular space] + 2 phosphate [cytosol] → D-Mannose 6-phosphate [cytosol] + 2 phosphate [extracellular space] | several | - | MQM_RS05665 | -
MANabc: mannose transport via ABC transporter | ATP [cytosol] + H2O [cytosol] + D-Mannose [extracellular space] → ADP [cytosol] + H+ [cytosol] + D-Mannose [cytosol] + phosphate [cytosol] | several | - | - | -
MANpts: D-mannose transport via PEP:Pyr PTS | D-Mannose [extracellular space] + Phosphoenolpyruvate [cytosol] → D-Mannose 6-phosphate [cytosol] + Pyruvate [cytosol] | several | - | MQM_RS18445 and MQM_RS18445 and MQM_RS10005 and unknown gene and MQM_RS18445 | -
METALAabc: L-methionyl-L-alanine transport via ABC system | ATP [cytosol] + H2O [cytosol] + L-methionyl-L-alanine [extracellular space] → ADP [cytosol] + H+ [cytosol] + L-methionyl-L-alanine [cytosol] + phosphate [cytosol] | several | - | (MQM_RS09520 or MQM_RS09540) or (MQM_RS09510 or MQM_RS09550) or (MQM_RS09535 or MQM_RS09515) or MQM_RS17470 or (MQM_RS09525 or MQM_RS05755 or MQM_RS09530) | -
METDabc: D-methionine transport via ABC system | ATP [cytosol] + H2O [cytosol] + D-Methionine [extracellular space] → ADP [cytosol] + H+ [cytosol] + D-Methionine [cytosol] + phosphate [cytosol] | several | - | unknown gene and (MQM_RS06790 or MQM_RS08740) and (MQM_RS06795 or MQM_RS08745) | -
METSOX1abc: L-methionine S-oxide transport via ABC system | ATP [cytosol] + H2O [cytosol] + L-Methionine Sulfoxide [extracellular space] → ADP [cytosol] + H+ [cytosol] + L-Methionine Sulfoxide [cytosol] + phosphate [cytosol] | several | - | (MQM_RS06795 or MQM_RS08745) and unknown gene and (MQM_RS08740 or MQM_RS06790) | -
METSOX2abc: L-methionine R-oxide transport via ABC system | ATP [cytosol] + H2O [cytosol] + L-methionine-R-sulfoxide [extracellular space] → ADP [cytosol] + H+ [cytosol] + L-methionine-R-sulfoxide [cytosol] + phosphate [cytosol] | several | - | unknown gene and (MQM_RS08740 or MQM_RS06790) and (MQM_RS06795 or MQM_RS08745) | -
METabc: L-methionine transport via ABC system | ATP [cytosol] + H2O [cytosol] + L-methionine [extracellular space] → ADP [cytosol] + H+ [cytosol] + L-methionine [cytosol] + phosphate [cytosol] | several | - | 1116220.3.2585_28.peg or 1116220.3.2587_26.peg or 1116220.3.423_23.peg or 1116220.3.775_23.peg | -
METt2r: L-methionine reversible transport via proton symport | H+ [extracellular space] + L-methionine [extracellular space] ⇌ H+ [cytosol] + L-methionine [cytosol] | several | - | 1116220.3.2234.peg | -
MK8t: Menaquinone Secretion/ Uptake (Menaquinone 8) | Menaquinone 8 [cytosol] ⇌ Menaquinone 8 [extracellular space] | several | - | - | -
MNLpts: mannitol transport via PEP:Pyr PTS | D-Mannitol [extracellular space] + Phosphoenolpyruvate [cytosol] → D-Mannitol 1-phosphate [cytosol] + Pyruvate [cytosol] | several | - | MQM_RS15790 and MQM_RS15800 and MQM_RS15790 and unknown gene and MQM_RS10005 | -
MNabc: manganese transport via ABC system | ATP [cytosol] + H2O [cytosol] + Mn2+ [extracellular space] → ADP [cytosol] + H+ [cytosol] + Mn2+ [cytosol] + phosphate [cytosol] | several | 3.6.3.35 | MQM_RS07750 and MQM_RS07745 and MQM_RS07755 and unknown gene | -
MNt2: manganese transport in via proton symport | H+ [extracellular space] + Mn2+ [extracellular space] → H+ [cytosol] + Mn2+ [cytosol] | several | - | MQM_RS10115 | -
MQN7te: Menaquinone 7 secretion | Menaquinone 7 [cytosol] → Menaquinone 7 [extracellular space] | several | - | - | -
NACt2r: Nicotinic acid transport by proton symport reversible | H+ [cytosol] + Nicotinate [cytosol] ⇌ H+ [extracellular space] + Nicotinate [extracellular space] | several | - | - | -
NAt3: sodium transport out via proton antiport | H+ [extracellular space] + Sodium [cytosol] → H+ [cytosol] + Sodium [extracellular space] | several | - | (MQM_RS17305 or MQM_RS07735 or MQM_RS09620) or ((MQM_RS17305 or MQM_RS07735 or MQM_RS09620) and MQM_RS16560) | -
NCAMt2r: Nicotinamide transport by proton symport reversible | H+ [cytosol] + Nicotinamide [cytosol] ⇌ H+ [extracellular space] + Nicotinamide [extracellular space] | several | - | - | -
NH4tb: Transport of Ammonium ion | Ammonium [extracellular space] ⇌ Ammonium [cytosol] | several | 3.2.1.18 | - | -
NIabc: nickel transport via ABC system | ATP [cytosol] + H2O [cytosol] + nickel [extracellular space] → ADP [cytosol] + H+ [cytosol] + nickel [cytosol] + phosphate [cytosol] | several | 3.6.3.24 | MQM_RS18725 | -
NO3t2: nitrate transport in via proton symport | H+ [extracellular space] + Nitrate [extracellular space] → H+ [cytosol] + Nitrate [cytosol] | several | - | MQM_RS17015 | -
NO3t7: nitrate transport in via nitrite antiport | Nitrite [cytosol] + Nitrate [extracellular space] → Nitrite [extracellular space] + Nitrate [cytosol] | several | - | 1116220.3.2296_15.peg | -
O2t5i: O2 transport in via diffusion | O2 [extracellular space] → O2 [cytosol] | several | - | - | -
PBt: Lead (Pb+2) ABC transporter | ATP [cytosol] + H2O [cytosol] + Lead [cytosol] → ADP [cytosol] + H+ [cytosol] + Lead [extracellular space] + phosphate [cytosol] | several | - | MQM_RS17950 | -
PIMEtr: pimelate transport via diffusion, reversible | Pimelate [extracellular space] ⇌ Pimelate [cytosol] | several | - | - | -
PIabc: phosphate transport via ABC system | ATP [cytosol] + H2O [cytosol] + phosphate [extracellular space] → ADP [cytosol] + H+ [cytosol] + 2 phosphate [cytosol] | several | 3.6.3.27 | MQM_RS11675 and MQM_RS11665 and MQM_RS11670 and MQM_RS11680 | -
PIt6bi: PIt6b irreversible | H+ [extracellular space] + phosphate [extracellular space] → H+ [cytosol] + phosphate [cytosol] | several | - | MQM_RS07920 | -
PIt7ir | 3 Sodium [extracellular space] + phosphate [extracellular space] → 3 Sodium [cytosol] + phosphate [cytosol] | several | - | MQM_RS05075 | -
PNTOt4: Pantothenate sodium symporter | Sodium [extracellular space] + (R)-Pantothenate [extracellular space] → Sodium [cytosol] + (R)-Pantothenate [cytosol] | several | - | 1116220.3.1837_1.peg | -
PPIt2e: Diphosphate export via proton symport | H+ [cytosol] + Diphosphate [cytosol] → H+ [extracellular space] + Diphosphate [extracellular space] | several | - | MQM_RS07920 | -
PROPAT4te: Transport of Proline via Pat4 | L-proline [extracellular space] ⇌ L-proline [cytosol] | several | - | MQM_RS07455 | -
PROt2: L proline transport in via proton symport | H+ [extracellular space] + L-proline [extracellular space] → H+ [cytosol] + L-proline [cytosol] | several | - | MQM_RS07455 | -
PROt4: Na+/Proline-L Symporter | Sodium [extracellular space] + L-proline [extracellular space] → Sodium [cytosol] + L-proline [cytosol] | several | - | MQM_RS14575 | -
PTRCabc: Putrescine-ABC transport | ATP [cytosol] + H2O [cytosol] + Putrescine [extracellular space] → ADP [cytosol] + H+ [cytosol] + phosphate [cytosol] + Putrescine [cytosol] | several | 3.6.3.31 | unknown gene and MQM_RS10095 and unknown gene and MQM_RS10085 and MQM_RS10090 and unknown gene and MQM_RS10100 | -
RIBFLVt2r: riboflavin transport in via proton symport reversible | H+ [extracellular space] + Riboflavin [extracellular space] ⇌ H+ [cytosol] + Riboflavin [cytosol] | several | - | MQM_RS12220 | -
SALCpts: salicin transport via PEP:Pyr PTS | Phosphoenolpyruvate [cytosol] + Salicin [extracellular space] → Pyruvate [cytosol] + Salicin 6-phosphate [cytosol] | several | - | unknown genes and MQM_RS10005 and unknown genes | -
SBTpts: D sorbitol transport via PEPPyr PTS | Phosphoenolpyruvate [cytosol] + D-glucitol [extracellular space] → Pyruvate [cytosol] + D-Sorbitol 6-phosphate [cytosol] | several | - | unknown genes and MQM_RS10005 and unknown gene | -
SERt2r: L-serine reversible transport via proton symport | H+ [extracellular space] + L-serine [extracellular space] ⇌ H+ [cytosol] + L-serine [cytosol] | several | - | MQM_RS17300 or MQM_RS13300 | -
SHEMEabc: Siroheme transport via ABC system | ATP [cytosol] + H2O [cytosol] + Siroheme [extracellular space] → ADP [cytosol] + H+ [cytosol] + phosphate [cytosol] + Siroheme [cytosol] | several | - | - | -
SO4t2: sulfate transport in via proton symport | H+ [extracellular space] + sulfate [extracellular space] ⇌ H+ [cytosol] + sulfate [cytosol] | several | - | - | -
SPMDabc: spermidine transport via ABC system | ATP [cytosol] + H2O [cytosol] + Spermidine [extracellular space] → ADP [cytosol] + H+ [cytosol] + phosphate [cytosol] + Spermidine [cytosol] | several | 3.6.3.31 | unknown gene and MQM_RS10095 and unknown gene and MQM_RS10085 and unknown gene and MQM_RS10100 and MQM_RS10090 | -
SUCCt2r: succinate transport via proton symport | H+ [extracellular space] + Succinate [extracellular space] ⇌ H+ [cytosol] + Succinate [cytosol] | several | - | - | -
SUCpts: sucrose transport via PEP:Pyr PTS | Phosphoenolpyruvate [cytosol] + Sucrose [extracellular space] → Pyruvate [cytosol] + Sucrose 6-phosphate [cytosol] | several | 2.7.1.69 | MQM_RS10005 and unknown gene and MQM_RS16970 and MQM_RS16970 | -
THMDt2r: Thymidine Transport in via Proton Symport Reversible | H+ [extracellular space] + Thymidine [extracellular space] ⇌ H+ [cytosol] + Thymidine [cytosol] | several | - | MQM_RS07180 | -
THMDt4: Thymidine Transport in via Sodium Symport | Sodium [extracellular space] + Thymidine [extracellular space] → Sodium [cytosol] + Thymidine [cytosol] | several | - | MQM_RS06150 | -
THMabc: thiamine transport via ABC system | ATP [cytosol] + H2O [cytosol] + Thiamin [extracellular space] → ADP [cytosol] + H+ [cytosol] + phosphate [cytosol] + Thiamin [cytosol] | several | - | - | -
THMtrbc: Thiamine Transprot (Passive - Red Blood Cell) | Thiamin [extracellular space] ⇌ Thiamin [cytosol] | several | - | - | -
TMAOt2r: Trimethylamine N-oxide transport via proton symport, reversible | H+ [extracellular space] + Trimethylamine N-oxide [extracellular space] ⇌ H+ [cytosol] + Trimethylamine N-oxide [cytosol] | several | - | - | -
TMAt2r: Trimethylamine transport via proton symport, reversible | H+ [extracellular space] + trimethylamine [extracellular space] ⇌ H+ [cytosol] + trimethylamine [cytosol] | several | - | - | -
TREpts: trehalose transport via PEP:Pyr PTS | Phosphoenolpyruvate [cytosol] + Trehalose [extracellular space] → Pyruvate [cytosol] + alpha,alpha-Trehalose 6-phosphate [cytosol] | several | 2.7.1.69 | MQM_RS06850 and MQM_RS10005 and unknown gene and MQM_RS06850 | -
URAt2: uracil transport in via proton symport | H+ [extracellular space] + uracil [extracellular space] → H+ [cytosol] + uracil [cytosol] | several | - | MQM_RS10675 | -
UREAt: Urea Transport via Facilitate Diffusion | Urea [extracellular space] ⇌ Urea [cytosol] | several | - | MQM_RS16485 | -
URIt2r: Uridine Transport in via Proton Symport Reversible | H+ [extracellular space] + Uridine [extracellular space] ⇌ H+ [cytosol] + Uridine [cytosol] | several | - | MQM_RS07180 | -
URIt4: Uridine Transport in via Sodium Symport | Sodium [extracellular space] + Uridine [extracellular space] → Sodium [cytosol] + Uridine [cytosol] | several | - | MQM_RS06150 | -
VALt2r: L-valine reversible transport via proton symport | H+ [extracellular space] + L-valine [extracellular space] ⇌ H+ [cytosol] + L-valine [cytosol] | several | - | MQM_RS06110 or MQM_RS05485 or MQM_RS11780 | -
VALt4: L-Valine Transport in via Sodium Symport | Sodium [extracellular space] + L-valine [extracellular space] → Sodium [cytosol] + L-valine [cytosol] | several | - | 1116220.3.1354_27.peg | -
XANt2: xanthine transport in via proton symport | H+ [extracellular space] + Xanthine [extracellular space] → H+ [cytosol] + Xanthine [cytosol] | several | - | 1116220.3.376.peg | -
ZNabc: zinc transport via ABC system | ATP [cytosol] + H2O [cytosol] + Zinc [extracellular space] → ADP [cytosol] + H+ [cytosol] + phosphate [cytosol] + Zinc [cytosol] | several | 3.6.3.5 | MQM_RS12600 and unknown gene and MQM_RS12605 | -
r1144: Major Facilitator (Mfs) Tcdb:2.A.18.6.3 | L-glutamate [extracellular space] + Sodium [extracellular space] → L-glutamate [cytosol] + Sodium [cytosol] | several | - | MQM_RS16790 | -
r1421: Free Diffusion | formaldehyde [extracellular space] ⇌ formaldehyde [cytosol] | several | - | - | -
r2137: Major Facilitator(MFS) TCDB:2.A.1.14.6 | Chloride [extracellular space] ⇌ Chloride [cytosol] | several | - | - | -
ADOCBLabc: Adenosylcobalamin transport via ABC system | Adenosylcobalamin [extracellular space] + ATP [cytosol] + H2O [cytosol] → Adenosylcobalamin [cytosol] + ADP [cytosol] + H+ [cytosol] + phosphate [cytosol] | several | - | 1116220.3.2087_55.peg or 1116220.3.572_55.peg | -
CBLTDe: Release of B12 by SIMPle Diffusion | Adenosylcobalamin [cytosol] → Adenosylcobalamin [extracellular space] | several | - | - | -
CBL1abc: Cob(1)alamin transport via ABC system | ATP [cytosol] + Cob(I)alamin [extracellular space] + H2O [cytosol] → ADP [cytosol] + Cob(I)alamin [cytosol] + H+ [cytosol] + phosphate [cytosol] | several | 3.6.3.33 | - | -
CBl1te: Cobalamin secretion | Cob(I)alamin [cytosol] → Cob(I)alamin [extracellular space] | several | - | - | -
Cuabc: Copper transport via ABC system | ATP [cytosol] + Cu2+ [extracellular space] + H2O [cytosol] → ADP [cytosol] + Cu2+ [cytosol] + H+ [cytosol] + phosphate [cytosol] | several | 3.6.3.4 | MQM_RS17950 | -
Cut1: Copper export via ATPase | ATP [cytosol] + Cu2+ [cytosol] + H2O [cytosol] → ADP [cytosol] + Cu2+ [extracellular space] + H+ [cytosol] + phosphate [cytosol] | several | 3.6.3, 3.6.3.4 | MQM_RS17950 | -
HKt: H+/K+ Gastric/Non-Gastric P-ATPase And ABC ATPase | ATP [cytosol] + H2O [cytosol] + potassium [extracellular space] → ADP [cytosol] + H+ [extracellular space] + potassium [cytosol] + phosphate [cytosol] | several | 3.6.3.10, 3.6.3.12 | (MQM_RS04920 or MQM_RS15395) or (MQM_RS15400 or MQM_RS04915) or (MQM_RS15390 or MQM_RS04925) | -
Kt1r: potassium transport via uniport reversible (facilitated diffusion) | potassium [extracellular space] ⇌ potassium [cytosol] | several | - | - | -
Kt3: potassium proton antiporter irreversible | H+ [extracellular space] + potassium [cytosol] → H+ [cytosol] + potassium [extracellular space] | several | - | MQM_RS10025 | -
NH4t4: ammonium transport out via K+ antiport | potassium [cytosol] + Ammonium [extracellular space] → potassium [extracellular space] + Ammonium [cytosol] | several | - | MQM_RS15205 | -
MG2abc: magnesium transport via ABC system | ATP [cytosol] + H2O [cytosol] + magnesium [extracellular space] → ADP [cytosol] + H+ [cytosol] + magnesium [cytosol] + phosphate [cytosol] | several | 3.6.3.2 | - | -
MGt5: magnesium transport in/out via permease (no H+) | magnesium [cytosol] ⇌ magnesium [extracellular space] | several | - | MQM_RS16965 or MQM_RS16800 | -
RIBABCte: D-ribose transport out via ABC system | ATP [cytosol] + H2O [cytosol] + D-ribose [cytosol] → ADP [cytosol] + H+ [cytosol] + phosphate [cytosol] + D-ribose [extracellular space] | several | - | unknown genes and MQM_RS05935 and unknown gene | -
RIBabc: D-ribose transport via ABC system | ATP [cytosol] + H2O [cytosol] + D-ribose [extracellular space] → ADP [cytosol] + H+ [cytosol] + phosphate [cytosol] + D-ribose [cytosol] | several | 3.6.3.17 | (MQM_RS05935 and unknown genes or MQM_RS05940 | -